Biotin metabolism in Pseudomonas mucidolens
Subsystem of 46679.0 (lanl/friendlyNets), a genome-scale metabolic model of Pseudomonas mucidolens. It holds 7 reactions and 5 genes.
The model file names no subsystems; reactions are grouped by the subsystem or pathway that their identifiers have in BiGG, VMH, KEGG or MetaCyc, so a group may be only a fragment of its pathway.

1. Biotin:CoA ligase (AMP-forming), EC 6.2.1.11, 6.3.4.10, 6.3.4.11
   BIOT + ATP => PPi + Biotinyl-5-AMP  (cytosol)
   Genes: SDV11380.1

2. Biotinyl-5'-AMP:apo-[carboxylase] ligase (AMP-forming), EC 6.3.4.10, 6.3.4.11, 6.3.4.15
   Biotinyl-5-AMP + Apo-[carboxylase] <=> AMP + H+ + Holo-[carboxylase]  (cytosol)
   Genes: SDV11380.1

3. 6-Carboxyhexanoyl-CoA:L-alanine C-carboxyhexanoyltransferase (decarboxylating), EC 2.3.1.47
   Pimeloyl-CoA + L-Alanine + H+ => CoA + CO2 + 8-Amino-7-oxononanoate  (cytosol)
   Genes: SDV10954.1

4. S-Adenosyl-L-methionine:8-amino-7-oxononanoate aminotransferase, EC 2.6.1.62
   8-Amino-7-oxononanoate + S-Adenosyl-L-methionine <=> 7-8-Diaminononanoate + S-Adenosyl-4-methylthio-2-oxobutanoate  (cytosol)
   Genes: SDV10501.1

5. 7,8-Diaminononanoate:carbon-dioxide cyclo-ligase, EC 6.3.3.3
   ATP + CO2 + 7-8-Diaminononanoate => Dethiobiotin + ADP + Phosphate + 3 H+  (cytosol)
   Genes: SDV10967.1

6. pimelyl-[acyl-carrier protein] methyl ester hydrolase, EC 3.1.1.85
   O-[S-(6-methoxycarbonylhexanoyl)pantetheine-4'-phosphoryl]-L-serine(1-) residue + H2O <=> Methanol + 7-Hydroxy-7-oxoheptanoyl-[acyl-carrier protein]  (cytosol)
   Genes: SDV10959.1

7. RXN-11484, EC 2.3.1.47
   L-Alanine + H+ + 7-Hydroxy-7-oxoheptanoyl-[acyl-carrier protein] => CO2 + 8-Amino-7-oxononanoate + ACP  (cytosol)
   Genes: SDV10954.1

Genes: SDV11380.1, SDV10501.1, SDV10967.1, SDV10954.1, SDV10959.1